Pentose phosphate pathway in an organism or community that the file does not name
Subsystem of acIB-AMD-7_SEED_model (joshamilton/Hamilton_acI_2017), a genome-scale metabolic model of an organism or community that the file does not name. It holds 8 reactions and 13 genes.
The model file names no subsystems; reactions are grouped by the subsystem or pathway that their identifiers have in BiGG, VMH, KEGG or MetaCyc, so a group may be only a fragment of its pathway.

1. ATP:D-ribose 5-phosphotransferase (rxn00772_c0), EC 2.7.1.15
   D-Ribose + ATP <=> ADP + ribose-5-phosphate  (cytosol_0)
   Genes: acIB-AMD-7_CDS_1111 or acIB-AMD-7_CDS_1666

2. Sedoheptulose-7-phosphate:D-glyceraldehyde-3-phosphate (rxn01200_c0), EC 2.2.1.1
   Sedoheptulose7-phosphate + Glyceraldehyde3-phosphate <=> D-Xylulose5-phosphate + ribose-5-phosphate  (cytosol_0)
   Genes: acIB-AMD-7_CDS_1586 or acIB-AMD-7_CDS_1634 or acIB-AMD-7_CDS_1327

3. ATP:D-ribose-5-phosphate pyrophosphotransferase (rxn00770_c0), EC 2.7.6.1
   ATP + ribose-5-phosphate <=> AMP + PRPP  (cytosol_0)
   Genes: acIB-AMD-7_CDS_1849

4. Deoxyribokinase (rxn01987_c0), EC 2.7.1.15
   deoxyribose-5-phosphate + ADP <=> ATP + Thyminose  (cytosol_0)
   Genes: acIB-AMD-7_CDS_1111 or acIB-AMD-7_CDS_1666

5. ATP:2-dehydro-3-deoxy-D-gluconate 6-phosphotransferase (rxn01123_c0), EC 2.7.1.45
   2-keto-3-deoxygluconate + ATP <=> 2-Keto-3-deoxy-6-phosphogluconate + ADP  (cytosol_0)
   Genes: acIB-AMD-7_CDS_1125

6. 2-dehydro-3-deoxy-D-gluconate-6-phosphate (rxn03884_c0), EC 4.1.2.14
   2-Keto-3-deoxy-6-phosphogluconate <=> Glyceraldehyde3-phosphate + Pyruvate  (cytosol_0)
   Genes: acIB-AMD-7_CDS_1124 and acIB-AMD-7_CDS_1124

7. Sedoheptulose-7-phosphate:D-glyceraldehyde-3-phosphate (rxn01333_c0), EC 2.2.1.2
   Sedoheptulose7-phosphate + Glyceraldehyde3-phosphate <=> D-Erythrose4-phosphate + D-fructose-6-phosphate  (cytosol_0)
   Genes: acIB-AMD-7_CDS_1587 or acIB-AMD-7_CDS_1633

8. 2-Deoxy-D-ribose-5-phosphate acetaldehyde-lyase (rxn00784_c0), EC 4.1.2.4
   deoxyribose-5-phosphate <=> Glyceraldehyde3-phosphate + Acetaldehyde  (cytosol_0)
   Genes: acIB-AMD-7_CDS_1632 or acIB-AMD-7_CDS_1492 or acIB-AMD-7_CDS_1291